Vitamin B6 metabolism in an organism or community that the file does not name
Subsystem of 2015_04_28_model (marichards/methanococcus), a genome-scale metabolic model of an organism or community that the file does not name. It holds 3 reactions and 3 genes.
The model file names no subsystems; reactions are grouped by the subsystem or pathway that their identifiers have in BiGG, VMH, KEGG or MetaCyc, so a group may be only a fragment of its pathway.

reaction | equation | compartment | EC | gene rule | PMID
O-Phospho-4-hydroxy-L-threonine phospho-lyase (adding water) | H2O + 4-Phosphonooxy-threonine => H + Phosphate + 4-Hydroxy-L-threonine | cytosol | 4.2.3.1 | mmp0135 | -
rxn05144 | L-Glutamine + Glyceraldehyde3-phosphate + D-Ribulose5-phosphate => 2 H + 3 H2O + Phosphate + L-Glutamate + Pyridoxal_phosphate | cytosol | - | mmp0103 or mmp1656 | -
rxn05116 | H + 2-Amino-3-oxo-4-phosphonooxybutyrate => CO2 + 3-Amino-2-oxopropyl_phosphate | cytosol | - | - | -